One subsystem of 2_gapfilling_blastp (AuReMe/MeneVal), a genome-scale metabolic model of an organism or community that the file does not name: 3 reactions and 6 genes.

1. Probable 3-ketoacyl-CoA thiolase
   2-methylacetoacetyl-CoA + CoA ⇌ propanoyl-CoA + acetyl-CoA  (cytosol)
   Genes: (c2767) or (c4792) or (c2887)

2. Putative propionate CoA-transferase
   acetyl-CoA + propanoate ⇌ acetate + propanoyl-CoA  (cytosol)
   Genes: (c2089) or (c5024)

3. tiglyl-CoA hydratase
   (2S,3S)-3-hydroxy-2-methylbutanoyl-CoA ⇌ H2O + (E)-2-methylcrotonoyl-CoA  (cytosol)
   Genes: c5023

Subsystem: propanoate fermentation to 2-methylbutanoate